195.2559 (emmamglass/ProbioticsAndWomensHealth): Purine metabolism
Organism: Campylobacter coli
62 reactions and 58 genes.
The model file names no subsystems; reactions are grouped by the subsystem or pathway that their identifiers have in BiGG, VMH, KEGG or MetaCyc, so a group may be only a fragment of its pathway.
Gene identifiers with a prefix, such as ccq:N149_0151, appear to be sequence matches in KEGG and can belong to other species.

1. Sulfate Adenylyltransferase, EC 2.7.7.4
   APS + PPi => Sulfate + ATP  (cytosol)
   Genes: ccq:N149_0151 or pmob:HG718_01310 or bju:BJ6T_83700 or lri:NCTC12151_01224 or ahu:A6A40_03165 or taz:TREAZ_1731 or ccoi:YSU_00810 or clm:UPTC16712_0318 or cad:Curi_c25190 or ccoo:ATE51_00696

2. Adenylate Cyclase, Nucleus, EC 4.6.1.1
   ATP => cAMP + PPi + H+  (cytosol)
   Genes: len:LEP3755_10520 or dto:TOL2_C40630 or oac:Oscil6304_5106 or rga:RGR602_CH00817 or ter:Tery_3412 or sulr:B649_05835

3. Adenosine 3',5'-Phosphate 5'-Nucleotidohydrolase, Nucleus, EC 3.1.4.17, 3.1.4.53
   H2O + cAMP => AMP + H+  (cytosol)
   Genes: nbv:T478_0418

4. Guanylate Cyclase, Nucleus, EC 4.6.1.1, 4.6.1.2
   GTP => cGMP + PPi + H+  (cytosol)
   Genes: len:LEP3755_10520 or dto:TOL2_C40630 or oac:Oscil6304_5106 or rga:RGR602_CH00817 or ter:Tery_3412 or sulr:B649_05835

5. Adenylylsulfate Kinase, EC 2.7.1.25
   ATP + APS <=> 3-phosphoadenylylsulfate + ADP + H+  (cytosol)
   Genes: pmob:HG718_01310 or bju:BJ6T_83700 or cpel:CPEL_0321 or ahu:A6A40_03165 or taz:TREAZ_1731 or cad:Curi_c25190

6. Amp Phosphoribohydrolase, EC 3.2.2.4
   AMP + H2O <=> alpha-D-Ribose 5-phosphate + Adenine  (cytosol)
   Genes: cola:DBO93_11300

7. ADENPRIBOSYLTRAN-RXN, EC 2.4.2.7, 2.4.2.8
   PRPP + Adenine => PPi + AMP + H+  (cytosol)
   Genes: ccq:N149_0900 or syf:Synpcc7942_2454

8. Gtp Diphosphokinase, EC 2.7.6.5
   ATP + GTP <=> Guanosine 5'-triphosphate,3'-diphosphate + AMP + 2 H+  (cytosol)
   Genes: ccq:N149_0560

9. Guanosine-5'-Triphosphate,3'-Diphosphate Pyrophosphatase, EC 3.6.1.11, 3.6.1.40
   H2O + Guanosine 5'-triphosphate,3'-diphosphate => Phosphate + H+ + Guanosine 3',5'-bis(diphosphate)  (cytosol)
   Genes: ccoo:ATE51_03506 or ccc:G157_02670

10. Guanosine-3',5'-bis(diphosphate) 3'-pyrophosphohydrolase, EC 3.1.7.2
   Guanosine 3',5'-bis(diphosphate) + H2O => PPi + GDP  (cytosol)
   Genes: ccq:N149_0560

11. GTP:pyruvate 2-O-phosphotransferase, EC 2.7.1.40
   Phosphoenolpyruvate + GDP + H+ <=> Pyruvate + GTP  (cytosol)
   Genes: ccc:G157_06680

12. dATP:pyruvate O2-phosphotransferase, EC 2.7.1.40
   Phosphoenolpyruvate + H+ + dGDP <=> dGTP + Pyruvate  (cytosol)
   Genes: ccc:G157_06680

13. dATP:pyruvate 2-O-phosphotransferase, EC 2.7.1.40
   dADP + Phosphoenolpyruvate + H+ <=> dATP + Pyruvate  (cytosol)
   Genes: ccc:G157_06680

14. Dadp Phosphotransferase, EC 2.7.4.6
   ATP + dADP <=> ADP + dATP  (cytosol)
   Genes: ccc:G157_06975

15. 2'-Deoxyguanosine 5'-triphosphate diphosphohydrolase, EC 3.6.1.-, 3.6.1.19
   H2O + dGTP => PPi + 2 H+ + dGMP  (cytosol)
   Genes: ccf:YSQ_01985

16. 2'-Deoxyguanosine 5'-monophosphate phosphohydrolase, EC 3.1.3.5
   dGMP + H2O => Deoxyguanosine + Phosphate  (cytosol)
   Genes: fsa:C5Q98_00870 or tnr:Thena_1171 or ccc:G157_07210

17. Dgmp Phosphotransferase, EC 2.7.4.12, 2.7.4.8
   ATP + H+ + dGMP <=> dGDP + ADP  (cytosol)
   Genes: ccc:G157_03045

18. 2'-Deoxyguanosine 5'-diphosphate:oxidized-thioredoxin, EC 1.17.4.1
   GDP + trdrd <=> H2O + dGDP + trdox  (cytosol)
   Genes: ccc:G157_00115 or ccc:G157_07550

19. Dgdp Phosphotransferase, EC 2.7.4.6
   ATP + dGDP <=> ADP + dGTP  (cytosol)
   Genes: ccc:G157_06975

20. 2'-Deoxyadenosine 5'-diphosphate:oxidized-thioredoxin, EC 1.17.4.1
   ADP + trdrd <=> H2O + dADP + trdox  (cytosol)
   Genes: ccc:G157_00115 or ccc:G157_07550

21. Atp:Damp Phosphotransferase, EC 2.7.4.11, 2.7.4.3
   ATP + H+ + dAMP <=> ADP + dADP  (cytosol)
   Genes: ccoi:YSU_05760

22. Diphosphate 5-Phospho-Alpha-D-Ribosyltransferase, EC 2.4.2.22, 2.4.2.7, 2.4.2.8
   Guanine + PRPP => PPi + H+ + GMP  (cytosol)
   Genes: ccq:N149_0900 or ccq:N149_1334 or syf:Synpcc7942_2454

23. Guanylate Kinase, EC 2.7.4.8
   GMP + ATP + H+ <=> ADP + GDP  (cytosol)
   Genes: ccc:G157_03045

24. 5'-AMP nucleotidase, EC 3.1.3.5
   H2O + GMP <=> Guanosine + Phosphate  (cytosol)
   Genes: tnr:Thena_1171 or ccc:G157_07210

25. 1-(5'-Phosphoribosyl)-5-Amino-4-Imidazolecarboxamide:Pyrophosphate Phosphoribosyltransferase, EC 2.4.2.7
   5-Amino-4-imidazolecarboxyamide + PRPP => AICAR + PPi + H+  (cytosol)
   Genes: ccq:N149_0900 or syf:Synpcc7942_2454

26. 6-N-(1,2-Dicarboxyethyl)Amp Amp-Lyase, EC 4.3.2.2
   SAICAR <=> Fumarate + AICAR  (cytosol)
   Genes: ccc:G157_00110 or cje:Cj1394

27. 6-N-(1,2-dicarboxyethyl)AMP AMP-lyase, EC 4.3.2.2
   Adenylosuccinate <=> AMP + Fumarate  (cytosol)
   Genes: ccc:G157_00110 or cje:Cj1394

28. 10-Formyltetrahydrofolate:5'-phosphoribosyl-5-amino-4-, EC 2.1.2.3
   10-Formyltetrahydrofolate + AICAR <=> FAICAR + Tetrahydrofolate  (cytosol)
   Genes: ccf:YSQ_05005

29. Phosphoribosylglycinamide Formyltransferase, EC 2.1.2.2
   10-Formyltetrahydrofolate + GAR <=> H+ + Tetrahydrofolate + N-Formyl-GAR  (cytosol)
   Genes: ccq:N149_1520

30. Phosphoribosylformylglycinamidine Synthase, EC 6.3.5.3
   N-Formyl-GAR + H2O + ATP + L-Glutamine => 5'-Phosphoribosylformylglycinamidine + ADP + Phosphate + L-Glutamate + H+  (cytosol)
   Genes: phar:NCTC13077_01589 or taci:TDSAC_1210

31. Phosphoribosylformylglycinamidine Cyclo-Ligase, EC 6.3.3.1
   ATP + 5'-Phosphoribosylformylglycinamidine <=> AIR + ADP + Phosphate + H+  (cytosol)
   Genes: ccf:YSQ_01260

32. IMP 1,2-hydrolase (decyclizing), EC 2.1.2.3, 3.5.4.10
   FAICAR => H2O + IMP  (cytosol)
   Genes: ccf:YSQ_05005

33. IMP dehydrogenase, EC 1.1.1.205
   IMP + H2O + NAD <=> XMP + NADH + H+  (cytosol)
   Genes: ccc:G157_03655 or net:Neut_2250

34. Xanthosine 5'-Phosphate Phosphohydrolase, EC 3.1.3.5
   H2O + XMP => Xanthosine + Phosphate  (cytosol)
   Genes: tnr:Thena_1171 or ccc:G157_07210

35. Gmp Synthetase, EC 6.3.4.1, 6.3.5.2
   ATP + NH3 + XMP => PPi + AMP + 3 H+ + GMP  (cytosol)
   Genes: ccc:G157_02615

36. GMP synthase, EC 6.3.5.2
   H2O + ATP + L-Glutamine + XMP => PPi + AMP + L-Glutamate + 3 H+ + GMP  (cytosol)
   Genes: ccc:G157_02615

37. ADENYLOSUCCINATE-SYNTHASE-RXN, EC 6.3.4.4
   GTP + L-Aspartate + IMP => Phosphate + GDP + 2 H+ + Adenylosuccinate  (cytosol)
   Genes: ccf:YSQ_01410

38. 5'-AMP nucleotidase, EC 3.1.3.5, 3.1.3.99
   H2O + IMP <=> Inosine + Phosphate  (cytosol)
   Genes: tnr:Thena_1171 or ccc:G157_07210

39. Adp-Ribose Pyrophosphatase, EC 3.6.1.-, 3.6.1.13, 3.6.1.21
   ADPribose + H2O => AMP + 2 H+ + ribose-5-phosphate  (cytosol)
   Genes: noj:EJ995_08015

40. Hydroxyisourate Hydrolase, EC 3.5.2.17
   5-Hydroxyisourate + H2O <=> 5-Hydroxy-2-oxo-4-ureido-2,5-dihydro-1H-imidazole-5-carboxylate + H+  (cytosol)
   Genes: ccc:G157_05265

41. APS:ATP adenylyltransferase, EC 2.7.7.53
   ATP + APS => Sulfate + H+ + AppppA  (cytosol)
   Genes: ccc:G157_06155 or marm:YQ22_15820

42. Bis(5'-Nucleosyl)-Tetraphosphatase (Symmetrical), EC 3.6.1.41
   AppppA + H2O <=> 2 ADP  (cytosol)
   Genes: aug:URS_0502

43. ADP:ATP adenylyltransferase, EC 2.7.7.53
   ATP + ADP => Phosphate + H+ + AppppA  (cytosol)
   Genes: ccc:G157_06155 or marm:YQ22_15820

44. XTP pyrophosphohydrolase, EC 3.6.1.-, 3.6.1.19, 3.6.1.66
   XTP + H2O => PPi + 2 H+ + XMP  (cytosol)
   Genes: ccf:YSQ_01985

45. GTP diphosphohydrolase (diphosphate-forming), EC 3.6.1.19, 3.6.1.8
   H2O + GTP => PPi + 2 H+ + GMP  (cytosol)
   Genes: ccf:YSQ_01985

46. 3.6.4.9-RXN, EC 3.6.1.15, 3.6.1.3, 3.6.1.5
   H2O + ATP => ADP + Phosphate + H+  (cytosol)
   Genes: ccq:N149_1103 or ccoi:YSU_03220

47. Allantoinase, EC 3.5.2.5
   (S)-(+)-allantoin + H2O => Allantoate + H+  (cytosol)
   Genes: elq:Ga0102493_11601

48. Phosphoribosylaminoimidazole-Succinocarboxamide Synthetase, EC 6.3.2.6
   5'-Phosphoribosyl-4-carboxy-5-aminoimidazole + ATP + L-Aspartate => ADP + Phosphate + 2 H+ + SAICAR  (cytosol)
   Genes: ccc:G157_06090

49. 5'-Nucleotidase, EC 3.1.3.5
   H2O + AMP => Adenosine + Phosphate  (cytosol)
   Genes: tnr:Thena_1171 or ccc:G157_07210

50. ATP:IDP phosphotransferase, EC 2.7.4.6
   IDP + ATP <=> ADP + ITP  (cytosol)
   Genes: ccc:G157_06975

51. Inosine 5'-triphosphate pyrophosphohydrolase, EC 3.6.1.-, 3.6.1.19, 3.6.1.8
   ITP + H2O => PPi + 2 H+ + IMP  (cytosol)
   Genes: ccf:YSQ_01985

52. ATP:ADP phosphatransferase
   =>
   Genes: ccc:G157_06975 Closed in the default model.

53. Gdp Phosphotransferase, EC 2.7.4.6
   ATP + GDP <=> ADP + GTP  (cytosol)
   Genes: ccc:G157_06975

54. Atp:Didp Phosphotransferase, EC 2.7.4.6
   dIDP + ATP <=> dITP + ADP  (cytosol)
   Genes: ccc:G157_06975

55. 2'-Deoxyinosine-5'-triphosphate pyrophosphohydrolase, EC 3.6.1.-, 3.6.1.19
   dITP + H2O => dIMP + PPi + 2 H+  (cytosol)
   Genes: ccf:YSQ_01985

56. Adenylokinase, EC 2.7.4.3
   ATP + AMP + H+ <=> 2 ADP  (cytosol)
   Genes: ccoi:YSU_05760

57. Xmp:Pyrophosphate Phosphoribosyltransferase, EC 2.4.2.22, 2.4.2.8
   XAN + PRPP => PPi + H+ + XMP  (cytosol)
   Genes: ccq:N149_1334

58. Glutamine Ribosylpyrophosphate 5-Phosphate Amidotransferase, EC 2.4.2.14
   H2O + L-Glutamine + PRPP => PPi + L-Glutamate + H+ + 5-Phosphoribosylamine  (cytosol)
   Genes: ccc:G157_07655

59. Phosphoribosylglycinamide Synthetase, EC 6.3.4.13
   5-Phosphoribosylamine + ATP + Glycine => ADP + Phosphate + H+ + GAR  (cytosol)
   Genes: ccc:G157_02595

60. 5-carboxyamino-1-(5-phospho-D-ribosyl)imidazole carboxymutase, EC 5.4.99.18
   5'-Phosphoribosyl-4-carboxy-5-aminoimidazole => 5-phosphoribosyl-5-carboxyaminoimidazole + H+  (cytosol)
   Genes: ccq:N149_0656

61. 2'-Deoxyadenosine 5'-monophosphate phosphohydrolase, EC 3.1.3.5
   dAMP + H2O => Deoxyadenosine + Phosphate  (cytosol)
   Genes: fsa:C5Q98_00870 or tnr:Thena_1171 or ccc:G157_07210

62. ATP:deoxyadenosine 5'-phosphotransferase, EC 2.7.1.76
   ATP + Deoxyadenosine <=> ADP + H+ + dAMP  (cytosol)